One subsystem of Path2Models BMID000000142355, a genome-scale metabolic model of Faecalibacterium prausnitzii SL3/3: 7 reactions and 2 genes.
The model assigns no subsystems; reactions are grouped by the KEGG pathway of their KEGG reaction, so a group may be only a fragment of its pathway. Arrows are two-way because the pipeline did not curate directions.

reaction | equation | compartment | EC | gene rule | PMID
Acetyl-CoA:acetyl-CoA C-acetyltransferase | CoA + acetoacetyl-CoA(4-) ⇌ 2 acetyl-CoA(4-) | intracellular | 2.3.1.16, 2.3.1.9 | FPR_29580 | -
L-Isoleucine:oxygen oxidoreductase (deaminating) | H2O + L-isoleucine zwitterion + dioxygen ⇌ NH4(+) + hydrogen peroxide + (S)-3-methyl-2-oxovalerate | intracellular | 1.4.3.2 | FPR_18430 | -
L-Isoleucine:2-oxoglutarate aminotransferase | 2-oxoglutarate + L-isoleucine zwitterion ⇌ (S)-3-methyl-2-oxovalerate + L-glutamate | intracellular | 2.6.1.42, 2.6.1.67 | FPR_18430 | -
L-Valine:2-oxoglutarate aminotransferase | 3-methyl-2-oxobutanoate + L-glutamate ⇌ L-valine zwitterion + 2-oxoglutarate | intracellular | 2.6.1.42, 2.6.1.6 | FPR_18430 | -
L-Leucine:2-oxoglutarate aminotransferase | 4-methyl-2-oxopentanoate + L-glutamate ⇌ L-leucine zwitterion + 2-oxoglutarate | intracellular | 2.6.1.42, 2.6.1.6, 2.6.1.67 | FPR_18430 | -
L-leucine:NAD+ oxidoreductase (deaminating) | H(+) + NADH(2-) + NH4(+) + 4-methyl-2-oxopentanoate ⇌ L-leucine zwitterion + H2O + NAD(+) | intracellular | 1.4.1.9 | FPR_18430 | -
L-Valine:NAD+ oxidoreductase(deaminating) | H(+) + NADH(2-) + NH4(+) + 3-methyl-2-oxobutanoate ⇌ L-valine zwitterion + H2O + NAD(+) | intracellular | 1.4.1.23, 1.4.1.9 | FPR_18430 | -

Subsystem: Valine, leucine and isoleucine degradation